One subsystem of Prevotella_pallens_ATCC_700821 (opencobra/cobratoolbox), a genome-scale metabolic model of Prevotella pallens ATCC 700821: 6 reactions and 6 genes.

reaction | equation | compartment | EC | gene rule | PMID
glutamate racemase | D-Glutamate <-> L-glutamate(1-) | cytosol | 5.1.1.3 | 997353.4.peg.86 | -
glutamine synthetase | Ammonium + L-glutamate(1-) + ATP -> H+ + ADP + phosphate + L-glutamine | cytosol | 6.3.1.2 | 997353.4.peg.485 | -
glutaminase | H2O + L-glutamine -> Ammonium + L-glutamate(1-) | cytosol | 1.4.1.13, 1.4.7.1, 3.5.1.2 | g.28900.CDS.2424 | -
glutamate dehydrogenase (NADP) | H2O + L-glutamate(1-) + NADP+ <-> H+ + Ammonium + 2-Oxoglutarate + NADPH | cytosol | 1.4.1.13, 1.4.1.3, 1.4.1.4 | 997353.4.peg.1653 | -
L-Glutamate:NADP+ oxidoreductase (transaminating) | 2 L-glutamate(1-) + NADP+ <-> H+ + 2-Oxoglutarate + NADPH + L-glutamine | cytosol | - | unknown gene and g.28900.CDS.1826 | -
glutamate synthase (NADPH) | H+ + 2-Oxoglutarate + NADPH + L-glutamine -> 2 L-glutamate(1-) + NADP+ | cytosol | 1.4.1.13 | 997353.4.peg.1123 | -

Subsystem: Glutamate metabolism